One subsystem of Path2Models BMID000000141633, a genome-scale metabolic model of Gloeobacter violaceus (strain PCC 7421): 2 reactions and 3 genes.
The model assigns no subsystems; reactions are grouped by the KEGG pathway of their KEGG reaction, so a group may be only a fragment of its pathway. Arrows are two-way because the pipeline did not curate directions.

1. 1-hydroxymethylnaphthalene:NAD+ oxidoreductase, EC 1.1.1.1
   H(+) + NADH(2-) + 1-naphthaldehyde <=> (1-naphthyl)methanol + NAD(+)  (intracellular)
   Genes: gll2836 or gll4111 or glr4425

2. (2-naphthyl)methanol:NAD+ oxidoreductase, EC 1.1.1.1, 1.1.1.90
   H(+) + NADH(2-) + 2-naphthaldehyde <=> (2-naphthyl)methanol + NAD(+)  (intracellular)
   Genes: gll2836 or gll4111 or glr4425

Subsystem: Naphthalene degradation